Biosynthesis of cofactors - Oreochromis aureus (blue tilapia)
KEGG pathway oau01240
Organism: Oreochromis aureus (blue tilapia) (Eukaryotes > Animals > Fishes > other Teleostei)
Genes are placed on KEGG's reference pathway by orthology. The organism may not use every step.
Class: Pathway map

## Heme biosynthesis, animals and fungi, glycine => heme (module M00868, complete in this genome)
1) Glycine => 5-Aminolevulinate. Succinyl-CoA + Glycine <=> 5-Aminolevulinate + CoA + CO2 (R00830, EC 2.3.1.37). Catalysed by 5-aminolevulinate synthase: alas2 (116309709), 116313653.
2) 5-Aminolevulinate => Porphobilinogen. 2 5-Aminolevulinate <=> Porphobilinogen + 2 H2O (R00036, EC 4.2.1.24). Catalysed by porphobilinogen synthase: alad (116324886).
3) Porphobilinogen => Hydroxymethylbilane. 4 Porphobilinogen + H2O <=> Hydroxymethylbilane + 4 Ammonia (R00084, EC 2.5.1.61). Catalysed by hydroxymethylbilane synthase: 116329945.
4) Hydroxymethylbilane => Uroporphyrinogen III. Hydroxymethylbilane <=> Uroporphyrinogen III + H2O (R03165, EC 4.2.1.75). Catalysed by uroporphyrinogen-III synthase: uros (116328846).
5) Uroporphyrinogen III => Coproporphyrinogen III. Uroporphyrinogen III <=> Coproporphyrinogen III + 4 CO2 (R03197, EC 4.1.1.37). Catalysed by uroporphyrinogen decarboxylase: urod (116313153).
6) Coproporphyrinogen III => Protoporphyrinogen IX. Coproporphyrinogen III + Oxygen <=> Protoporphyrinogen IX + 2 CO2 + 2 H2O (R03220, EC 1.3.3.3). Catalysed by coproporphyrinogen III oxidase: cpox (116324718).
7) Protoporphyrinogen IX => Protoporphyrin. Protoporphyrinogen IX + 3 Oxygen <=> Protoporphyrin + 3 Hydrogen peroxide (R03222, EC 1.3.3.4). Catalysed by protoporphyrinogen/coproporphyrinogen III oxidase: ppox (116318453).
8) Protoporphyrin => Heme. Protoporphyrin + Fe2+ <=> Heme + 2 H+ (R00310, EC 4.98.1.1). Catalysed by protoporphyrin/coproporphyrin ferrochelatase: fech (116311396).

## NAD biosynthesis, tryptophan => quinolinate => NAD (module M00912, complete in this genome)
1) L-Tryptophan => L-Formylkynurenine. L-Tryptophan + Oxygen <=> L-Formylkynurenine (R00678, EC 1.13.11.11, 1.13.11.52). Catalysed by tryptophan 2,3-dioxygenase: tdo2a (116335194); indoleamine 2,3-dioxygenase: ido1 (116310246), 116322211.
2) L-Formylkynurenine => L-Kynurenine. L-Formylkynurenine + H2O <=> Formate + L-Kynurenine (R01959, EC 3.5.1.9). Catalysed by arylformamidase: afmid (116330968).
3) L-Kynurenine => 3-Hydroxy-L-kynurenine. L-Kynurenine + Oxygen + NADPH + H+ <=> 3-Hydroxy-L-kynurenine + NADP+ + H2O (R01960, EC 1.14.13.9). Catalysed by kynurenine 3-monooxygenase: 116318800.
4) 3-Hydroxy-L-kynurenine => 3-Hydroxyanthranilate. 3-Hydroxy-L-kynurenine + H2O <=> 3-Hydroxyanthranilate + L-Alanine (R02668, EC 3.7.1.3). Catalysed by kynureninase: kynu (116316981).
5) 3-Hydroxyanthranilate => 2-Amino-3-carboxymuconate semialdehyde. 3-Hydroxyanthranilate + Oxygen <=> 2-Amino-3-carboxymuconate semialdehyde (R02665, EC 1.13.11.6). Catalysed by 3-hydroxyanthranilate 3,4-dioxygenase: haao (116315109).
6) 2-Amino-3-carboxymuconate semialdehyde => Quinolinate. Quinolinate + H2O <=> 2-Amino-3-carboxymuconate semialdehyde (R04293). Non-enzymatic.
7) Quinolinate => Nicotinate D-ribonucleotide. Nicotinate D-ribonucleotide + Diphosphate + CO2 <=> Quinolinate + 5-Phospho-alpha-D-ribose 1-diphosphate (R03348, EC 2.4.2.19). Catalysed by nicotinate-nucleotide pyrophosphorylase (carboxylating): 116331516.
8) Nicotinate D-ribonucleotide => Deamino-NAD+. ATP + Nicotinate D-ribonucleotide <=> Diphosphate + Deamino-NAD+ (R03005, EC 2.7.7.1, 2.7.7.18). Catalysed by nicotinamide mononucleotide adenylyltransferase: 116309704, nmnat2 (116314202), 116316240.
9) Deamino-NAD+ => NAD+. ATP + Deamino-NAD+ + L-Glutamine + H2O <=> AMP + Diphosphate + NAD+ + L-Glutamate (R00257, EC 6.3.5.1). Catalysed by NAD+ synthase (glutamine-hydrolysing): nadsyn1 (116319091).

## Ubiquinone biosynthesis, eukaryotes, 4-hydroxybenzoate + polyprenyl-PP => ubiquinone (module M00128, complete in this genome)
1) 4-Hydroxybenzoate + all-trans-Polyprenyl diphosphate => 4-Hydroxy-3-polyprenylbenzoate. all-trans-Polyprenyl diphosphate + 4-Hydroxybenzoate <=> 4-Hydroxy-3-polyprenylbenzoate + Diphosphate (R05000, EC 2.5.1.39). Catalysed by 4-hydroxybenzoate polyprenyltransferase: coq2 (116312324), 120443071.
2) 4-Hydroxy-3-polyprenylbenzoate => 3,4-Dihydroxy-5-polyprenylbenzoate. 4-Hydroxy-3-polyprenylbenzoate + 2 Reduced [2Fe-2S] ferredoxin + Oxygen + 2 H+ <=> 3,4-Dihydroxy-5-polyprenylbenzoate + 2 Oxidized [2Fe-2S] ferredoxin + H2O (R08770, EC 1.14.15.45). Catalysed by 4-hydroxy-3-polyprenylbenzoate 5-hydroxylase / 2-methoxy-6-polyprenylphenol 4-hydroxylase: coq6 (116335856).
3) 3,4-Dihydroxy-5-polyprenylbenzoate => 3-Methoxy-4-hydroxy-5-polyprenylbenzoate. 3,4-Dihydroxy-5-polyprenylbenzoate + S-Adenosyl-L-methionine <=> 3-Methoxy-4-hydroxy-5-polyprenylbenzoate + S-Adenosyl-L-homocysteine (R08771, EC 2.1.1.114). Catalysed by polyprenyldihydroxybenzoate methyltransferase / 3-demethylubiquinol 3-O-methyltransferase: coq3 (116320611).
4) 3-Methoxy-4-hydroxy-5-polyprenylbenzoate => 2-Polyprenyl-6-methoxyphenol. 3-Methoxy-4-hydroxy-5-polyprenylbenzoate <=> 2-Polyprenyl-6-methoxyphenol + CO2 (R08772, EC 4.1.1.130). Catalysed by 4-hydroxy-3-methoxy-5-polyprenylbenzoate decarboxylase: coq4 (116331710).
5) 2-Polyprenyl-6-methoxyphenol => 2-Methoxy-6-all-trans-polyprenyl-1,4-benzoquinol. 2-Polyprenyl-6-methoxyphenol + 2 Reduced [2Fe-2S] ferredoxin + Oxygen + 2 H+ <=> 2-Methoxy-6-all-trans-polyprenyl-1,4-benzoquinol + 2 Oxidized [2Fe-2S] ferredoxin + H2O (R13426, EC 1.14.15.46). Catalysed by 4-hydroxy-3-polyprenylbenzoate 5-hydroxylase / 2-methoxy-6-polyprenylphenol 4-hydroxylase: coq6.
6) 2-Methoxy-6-all-trans-polyprenyl-1,4-benzoquinol => 5-Methoxy-2-methyl-3-(all-trans-polyprenyl)benzene-1,4-diol. S-Adenosyl-L-methionine + 2-Methoxy-6-all-trans-polyprenyl-1,4-benzoquinol <=> S-Adenosyl-L-homocysteine + 5-Methoxy-2-methyl-3-(all-trans-polyprenyl)benzene-1,4-diol (R09737, EC 2.1.1.201). Catalysed by 2-methoxy-6-polyprenyl-1,4-benzoquinol methylase: coq5 (116325565).
7) 5-Methoxy-2-methyl-3-(all-trans-polyprenyl)benzene-1,4-diol => 2-Polyprenyl-3-methyl-6-methoxy-1,4-benzoquinone. Reaction R13456. No gene is listed for this step.
8) 2-Polyprenyl-3-methyl-6-methoxy-1,4-benzoquinone => 2-Polyprenyl-3-methyl-5-hydroxy-6-methoxy-1,4-benzoquinone. 2-Polyprenyl-3-methyl-6-methoxy-1,4-benzoquinone + NADH + Oxygen <=> 2-Polyprenyl-3-methyl-5-hydroxy-6-methoxy-1,4-benzoquinone + NAD+ + H2O (R13408, EC 1.14.13.253). Catalysed by 3-demethoxyubiquinone 3-hydroxylase (NADH): coq7 (116331258).
9) 2-Polyprenyl-3-methyl-5-hydroxy-6-methoxy-1,4-benzoquinone => Ubiquinone. 2-Polyprenyl-3-methyl-5-hydroxy-6-methoxy-1,4-benzoquinone + S-Adenosyl-L-methionine <=> Ubiquinone + S-Adenosyl-L-homocysteine (R08781, EC 2.1.1.64). Catalysed by polyprenyldihydroxybenzoate methyltransferase / 3-demethylubiquinol 3-O-methyltransferase: coq3.

## Adenine ribonucleotide biosynthesis, IMP => ADP,ATP (module M00049, complete in this genome)
1) IMP => N6-(1,2-Dicarboxyethyl)-AMP. GTP + IMP + L-Aspartate <=> GDP + Orthophosphate + N6-(1,2-Dicarboxyethyl)-AMP (R01135, EC 6.3.4.4). Catalysed by adenylosuccinate synthase: adss1 (116322332), adss2 (116325747), adss2l (116329135).
2) N6-(1,2-Dicarboxyethyl)-AMP => AMP. N6-(1,2-Dicarboxyethyl)-AMP <=> Fumarate + AMP (R01083, EC 4.3.2.2). Catalysed by adenylosuccinate lyase: adsl (116320552), 116327825, 116327833, 116333550, 120439956.
3) AMP => ADP. ATP + AMP <=> 2 ADP (R00127, EC 2.7.4.3). Catalysed by adenylate kinase: 116311134, ak5 (116313348), 116316394, ak7b (116323939), ak8 (116324077), ak1 (116331827), 116331926, 116331942, ak4 (116336347); adenylate kinase: ak6 (116312886); adenylate/nucleoside-diphosphate kinase: ak9 (116310663). Alternatively: Nucleoside triphosphate + AMP <=> NDP + ADP (R00333, EC 2.7.4.10). Catalysed by nucleoside-triphosphate--adenylate kinase: ak3 (116335224).
4) ADP => ATP. ATP + NDP <=> ADP + Nucleoside triphosphate (R00331, EC 2.7.4.6). Catalysed by nucleoside-diphosphate kinase: 116311506, nme7 (116312989), 116313564, nme6 (116314088), nme3 (116314569), nme4 (116314585); adenylate/nucleoside-diphosphate kinase: ak9.

## Pyrimidine ribonucleotide biosynthesis, UMP => UDP/UTP,CDP/CTP (module M00052, complete in this genome)
1) UMP <=> UDP. ATP + UMP <=> ADP + UDP (R00158, EC 2.7.4.14). Catalysed by UMP-CMP kinase: cmpk1 (116320425); UMP-CMP kinase 2, mitochondrial: cmpk2 (116334848).
2) UDP <=> UTP. ATP + UDP <=> ADP + UTP (R00156, EC 2.7.4.6). Catalysed by nucleoside-diphosphate kinase: 116311506, nme7, 116313564, nme6, nme3, nme4; adenylate/nucleoside-diphosphate kinase: ak9.
3) UTP => CTP. ATP + UTP + Ammonia <=> ADP + Orthophosphate + CTP (R00571, EC 6.3.4.2). Catalysed by CTP synthase: 116313751, ctps1a (116321130). Alternatively: ATP + UTP + L-Glutamine + H2O <=> ADP + Orthophosphate + CTP + L-Glutamate (R00573, EC 6.3.4.2). Catalysed by CTP synthase: 116313751, ctps1a.
4) CTP <=> CDP. ATP + CDP <=> ADP + CTP (R00570, EC 2.7.4.6). Catalysed by nucleoside-diphosphate kinase: 116311506, nme7, 116313564, nme6, nme3, nme4; adenylate/nucleoside-diphosphate kinase: ak9.

## C1-unit interconversion, eukaryotes (module M00141, complete in this genome)
1) Tetrahydrofolate => 5,10-Methylenetetrahydrofolate. 5,10-Methylenetetrahydrofolate + Glycine + H2O <=> Tetrahydrofolate + L-Serine (R00945, EC 2.1.2.1). Catalysed by glycine hydroxymethyltransferase: 116319001, shmt2 (116320739), 116320766, shmt1 (116327821).
2) 5,10-Methylenetetrahydrofolate <=> 5,10-Methenyltetrahydrofolate. 5,10-Methylenetetrahydrofolate + NADP+ <=> 5,10-Methenyltetrahydrofolate + NADPH (R01220, EC 1.5.1.5). Catalysed by methylenetetrahydrofolate dehydrogenase (NADP+) / methenyltetrahydrofolate cyclohydrolase / formyltetrahydrofolate synthetase: mthfd1b (116322325). Alternatively: 5,10-Methylenetetrahydrofolate + NAD+ <=> 5,10-Methenyltetrahydrofolate + NADH (R01218, EC 1.5.1.15). Catalysed by methylenetetrahydrofolate dehydrogenase(NAD+) / 5,10-methenyltetrahydrofolate cyclohydrolase: mthfd2l (116310979), mthfd2 (116332400).
3) 5,10-Methenyltetrahydrofolate <=> 10-Formyltetrahydrofolate. 5,10-Methenyltetrahydrofolate + H2O <=> 10-Formyltetrahydrofolate + H+ (R01655, EC 3.5.4.9). Catalysed by methylenetetrahydrofolate dehydrogenase (NADP+) / methenyltetrahydrofolate cyclohydrolase / formyltetrahydrofolate synthetase: mthfd1b; methylenetetrahydrofolate dehydrogenase(NAD+) / 5,10-methenyltetrahydrofolate cyclohydrolase: mthfd2l, mthfd2.
4) 10-Formyltetrahydrofolate => Tetrahydrofolate. Tetrahydrofolate + Formate + ATP <=> ADP + Orthophosphate + 10-Formyltetrahydrofolate (R00943, EC 6.3.4.3). Catalysed by methylenetetrahydrofolate dehydrogenase (NADP+) / methenyltetrahydrofolate cyclohydrolase / formyltetrahydrofolate synthetase: mthfd1b; monofunctional C1-tetrahydrofolate synthase, mitochondrial: mthfd1l (116310749).

## Coenzyme A biosynthesis, pantothenate => CoA (module M00120, complete in this genome)
1) Pantothenate => D-4'-Phosphopantothenate. ATP + Pantothenate <=> ADP + D-4'-Phosphopantothenate (R03018, EC 2.7.1.33). Catalysed by type II pantothenate kinase: pank2 (116322064), 116324856.
2) D-4'-Phosphopantothenate => (R)-4'-Phosphopantothenoyl-L-cysteine. ATP + D-4'-Phosphopantothenate + L-Cysteine <=> AMP + Diphosphate + (R)-4'-Phosphopantothenoyl-L-cysteine (R04230, EC 6.3.2.51). Catalysed by phosphopantothenate---cysteine ligase (ATP): ppcs (116334212).
3) (R)-4'-Phosphopantothenoyl-L-cysteine => Pantetheine 4'-phosphate. (R)-4'-Phosphopantothenoyl-L-cysteine <=> Pantetheine 4'-phosphate + CO2 (R03269, EC 4.1.1.36). Catalysed by phosphopantothenoylcysteine decarboxylase: ppcdc (116326284).
4) Pantetheine 4'-phosphate => Dephospho-CoA. ATP + Pantetheine 4'-phosphate <=> Diphosphate + Dephospho-CoA (R03035, EC 2.7.7.3). Catalysed by phosphopantetheine adenylyltransferase / dephospho-CoA kinase: coasy (116327486).
5) Dephospho-CoA => CoA. ATP + Dephospho-CoA <=> ADP + CoA (R00130, EC 2.7.1.24). Catalysed by dephospho-CoA kinase: dcakd (116327479); phosphopantetheine adenylyltransferase / dephospho-CoA kinase: coasy.

## Molybdenum cofactor biosynthesis, GTP => molybdenum cofactor (module M00880, complete in this genome)
1) GTP => (8S)-3',8-Cyclo-7,8-dihydroguanosine 5'-triphosphate. GTP + S-Adenosyl-L-methionine + Reduced acceptor <=> (8S)-3',8-Cyclo-7,8-dihydroguanosine 5'-triphosphate + 5'-Deoxyadenosine + L-Methionine + Acceptor (R09394, EC 4.1.99.22). Catalysed by GTP 3',8-cyclase / cyclic pyranopterin monophosphate synthase: mocs1 (116315214).
2) (8S)-3',8-Cyclo-7,8-dihydroguanosine 5'-triphosphate => Precursor Z. (8S)-3',8-Cyclo-7,8-dihydroguanosine 5'-triphosphate + H2O <=> Precursor Z + Diphosphate (R11372, EC 4.6.1.17). Catalysed by GTP 3',8-cyclase / cyclic pyranopterin monophosphate synthase: mocs1.
3) Precursor Z => Molybdopterin. Precursor Z + 2 Thiocarboxy-[sulfur-carrier protein] <=> Molybdopterin + 2 Sulfur-carrier protein (R09395, EC 2.8.1.12). Catalysed by molybdopterin synthase catalytic subunit: 116321281.
4) Molybdopterin => Adenylated molybdopterin. ATP + Molybdopterin <=> Diphosphate + Adenylated molybdopterin (R09726, EC 2.7.7.75). Catalysed by gephyrin: gphnb (116312767), gphna (116327985).
5) Adenylated molybdopterin => Molybdoenzyme molybdenum cofactor. Adenylated molybdopterin + Molybdate <=> Molybdoenzyme molybdenum cofactor + AMP + H2O (R09735, EC 2.10.1.1). Catalysed by gephyrin: gphnb, gphna.

## Lipoic acid biosynthesis, animals and bacteria, octanoyl-ACP => dihydrolipoyl-H => dihydrolipoyl-E2 (module M00883, complete in this genome)
1) Octanoyl-[acp] => [Glycine cleavage system H]-N6-octanoyl-L-lysine. Octanoyl-[acp] + Glycine cleavage system H <=> [Glycine cleavage system H]-N6-octanoyl-L-lysine + Acyl-carrier protein (R12428, EC 2.3.1.181). Catalysed by lipoyl(octanoyl) transferase 2: lipt2 (116325925).
2) [Glycine cleavage system H]-N6-octanoyl-L-lysine => Dihydrolipoylprotein. [Glycine cleavage system H]-N6-octanoyl-L-lysine + [Fe-S] cluster scaffold protein carrying a [4Fe-4S]2+ cluster + 2 S-Adenosyl-L-methionine + 2 Reduced [2Fe-2S] ferredoxin + 8 H+ <=> Dihydrolipoylprotein + [Fe-S] cluster scaffold protein + 2 Hydrogen sulfide + 4 Fe2+ + 2 L-Methionine + 2 5'-Deoxyadenosine + 2 Oxidized [2Fe-2S] ferredoxin (R12424, EC 2.8.1.8). Catalysed by lipoyl synthase: lias (116311126).
3) Dihydrolipoylprotein => Enzyme N6-(dihydrolipoyl)lysine. Dihydrolipoylprotein + Lipoyl-carrier protein E2 <=> Glycine cleavage system H + Enzyme N6-(dihydrolipoyl)lysine (R12432, EC 2.3.1.204). Catalysed by lipoyltransferase 1: lipt1 (116316685).

## Glutathione biosynthesis, glutamate => glutathione (module M00118, complete in this genome)
1) L-Glutamate => gamma-L-Glutamyl-L-cysteine. ATP + L-Glutamate + L-Cysteine <=> ADP + Orthophosphate + gamma-L-Glutamyl-L-cysteine (R00894, EC 6.3.2.2). Catalysed by glutamate---cysteine ligase catalytic subunit: gclc (116322737); glutamate---cysteine ligase regulatory subunit: gclm (116309229).
2) gamma-L-Glutamyl-L-cysteine => Glutathione. ATP + gamma-L-Glutamyl-L-cysteine + Glycine <=> ADP + Orthophosphate + Glutathione (R00497, EC 6.3.2.3). Catalysed by glutathione synthase: gss (116315622).

## Ascorbate biosynthesis, animals, glucose-1P => ascorbate (module M00129, partly present)
1) D-Glucose 1-phosphate => UDP-glucose. UTP + D-Glucose 1-phosphate <=> Diphosphate + UDP-glucose (R00289, EC 2.7.7.9). Catalysed by UTP--glucose-1-phosphate uridylyltransferase: ugp2b (116324819), 116328329.
2) UDP-glucose => UDP-glucuronate. UDP-glucose + H2O + 2 NAD+ <=> UDP-glucuronate + 2 NADH + 2 H+ (R00286, EC 1.1.1.22). Catalysed by UDPglucose 6-dehydrogenase: ugdh (116311124).
3) UDP-glucuronate => beta-D-Glucuronoside. UDP-glucuronate + ROH <=> UDP + beta-D-Glucuronoside (R01383, EC 2.4.1.17). Catalysed by glucuronosyltransferase: 116316294, 116316295, 116316453, 116316552, 116321538, 116321547, 116321925, 116321939, 116323462, 116325507, 116325560, 116325570, 116325649, 116326212, 116326234, 116326242, 116326259, 116326270, 116328605, 116328608, 116330846, 116332665, 120433348, 120442166, 120442998, 120443178, 120443179, 120443180.
4) beta-D-Glucuronoside => D-Glucuronate. H2O + beta-D-Glucuronoside <=> D-Glucuronate + Alcohol (R01478, EC 3.2.1.31). Catalysed by beta-glucuronidase: 116324373, 116331902.
5) D-Glucuronate => L-Gulonate. L-Gulonate + NADP+ <=> D-Glucuronate + NADPH + H+ (R01481, EC 1.1.1.2). Catalysed by alcohol dehydrogenase (NADP+): akr1a1b (116309953), akr1a1a (116332465).
6) L-Gulonate => L-Gulono-1,4-lactone. L-Gulono-1,4-lactone + H2O <=> L-Gulonate (R02933, EC 3.1.1.17). Catalysed by gluconolactonase: rgn (116334517).
7) L-Gulono-1,4-lactone => Ascorbate. Reaction R03184 then R00647 or R10053. No gene is listed for this step.

## De novo pyrimidine biosynthesis, glutamine (+ PRPP) => UMP (module M00051, partly present)
1) L-Glutamine => Carbamoyl phosphate. 2 ATP + L-Glutamine + HCO3- + H2O <=> 2 ADP + Orthophosphate + L-Glutamate + Carbamoyl phosphate (R00575, EC 6.3.5.5). Catalysed by carbamoyl-phosphate synthase / aspartate carbamoyltransferase / dihydroorotase: cad (116325347).
2) Carbamoyl phosphate => N-Carbamoyl-L-aspartate. Carbamoyl phosphate + L-Aspartate <=> Orthophosphate + N-Carbamoyl-L-aspartate (R01397, EC 2.1.3.2). Catalysed by carbamoyl-phosphate synthase / aspartate carbamoyltransferase / dihydroorotase: cad.
3) N-Carbamoyl-L-aspartate => (S)-Dihydroorotate. (S)-Dihydroorotate + H2O <=> N-Carbamoyl-L-aspartate (R01993, EC 3.5.2.3). Catalysed by carbamoyl-phosphate synthase / aspartate carbamoyltransferase / dihydroorotase: cad.
4) (S)-Dihydroorotate => Orotate. (S)-Dihydroorotate + Quinone <=> Orotate + Hydroquinone (R01868, EC 1.3.5.2). Catalysed by dihydroorotate dehydrogenase: dhodh (116324305).
5) Orotate + 5-Phospho-alpha-D-ribose 1-diphosphate => Orotidine 5'-phosphate. Orotidine 5'-phosphate + Diphosphate <=> Orotate + 5-Phospho-alpha-D-ribose 1-diphosphate (R01870, EC 2.4.2.10). Catalysed by uridine monophosphate synthetase: umps (116312577), 116327247.
6) Orotidine 5'-phosphate => UMP. Orotidine 5'-phosphate <=> UMP + CO2 (R00965, EC 4.1.1.23). Catalysed by uridine monophosphate synthetase: umps, 116327247.

## Heme biosynthesis, bacteria, glutamyl-tRNA => coproporphyrin III => heme (module M00926, partly present)
1) L-Glutamyl-tRNA(Glu) => (S)-4-Amino-5-oxopentanoate. Reaction R04109. No gene is listed for this step.
2) (S)-4-Amino-5-oxopentanoate => 5-Aminolevulinate. Reaction R02272. No gene is listed for this step.
3) 5-Aminolevulinate => Porphobilinogen. Reaction R00036 (alad), as in step 2 of module M00868.
4) Porphobilinogen => Hydroxymethylbilane. Reaction R00084 (116329945), as in step 3 of module M00868.
5) Hydroxymethylbilane => Uroporphyrinogen III. Reaction R03165 (uros), as in step 4 of module M00868.
6) Uroporphyrinogen III => Coproporphyrinogen III. Reaction R03197 (urod), as in step 5 of module M00868.
7) Coproporphyrinogen III => Coproporphyrin III. Coproporphyrinogen III + 3 Oxygen <=> Coproporphyrin III + 3 Hydrogen peroxide (R04178, EC 1.3.3.15). Catalysed by protoporphyrinogen/coproporphyrinogen III oxidase: ppox.
8) Coproporphyrin III => Fe-coproporphyrin III. Fe-coproporphyrin III + 2 H+ <=> Coproporphyrin III + Fe2+ (R11329, EC 4.99.1.9). Catalysed by protoporphyrin/coproporphyrin ferrochelatase: fech.
9) Fe-coproporphyrin III => Heme. Reaction R11522. No gene is listed for this step.

## NAD biosynthesis, aspartate => quinolinate => NAD (module M00115, partly present)
1) L-Aspartate => Iminoaspartate. L-Aspartate + NAD+ <=> Iminoaspartate + NADH + H+ (R07410, EC 1.4.1.21). Catalysed by aspartate dehydrogenase: aspdh (116314578). Alternatively: L-Aspartate + NADP+ <=> Iminoaspartate + NADPH + H+ (R07407, EC 1.4.1.21). Catalysed by aspartate dehydrogenase: aspdh.
2) Iminoaspartate => Quinolinate. Reaction R04292. No gene is listed for this step.
3) Quinolinate => Nicotinate D-ribonucleotide. Reaction R03348 (116331516), as in step 7 of module M00912.
4) Nicotinate D-ribonucleotide => Deamino-NAD+. Reaction R03005 (116309704, nmnat2, 116316240), as in step 8 of module M00912.
5) Deamino-NAD+ => NAD+. Reaction R00257 (nadsyn1), as in step 9 of module M00912.

## Lipoic acid biosynthesis, plants and bacteria, octanoyl-ACP => dihydrolipoyl-E2/H (module M00881, partly present)
1) Octanoyl-[acp] => [Lipoyl-carrier protein E2]-N6-octanoyl-L-lysine. Octanoyl-[acp] + Lipoyl-carrier protein E2 <=> [Lipoyl-carrier protein E2]-N6-octanoyl-L-lysine + Acyl-carrier protein (R12427, EC 2.3.1.181). Catalysed by lipoyltransferase 1: lipt1.
2) [Lipoyl-carrier protein E2]-N6-octanoyl-L-lysine => Enzyme N6-(dihydrolipoyl)lysine. [Lipoyl-carrier protein E2]-N6-octanoyl-L-lysine + [Fe-S] cluster scaffold protein carrying a [4Fe-4S]2+ cluster + 2 S-Adenosyl-L-methionine + 2 Reduced [2Fe-2S] ferredoxin + 8 H+ <=> Enzyme N6-(dihydrolipoyl)lysine + [Fe-S] cluster scaffold protein + 2 Hydrogen sulfide + 4 Fe2+ + 2 L-Methionine + 2 5'-Deoxyadenosine + 2 Oxidized [2Fe-2S] ferredoxin (R12423, EC 2.8.1.8). Catalysed by lipoyl synthase: lias.
3) From the substrate of step 1: Octanoyl-[acp] => [Glycine cleavage system H]-N6-octanoyl-L-lysine. Reaction R12428 (lipt2), as in step 1 of module M00883.
4) [Glycine cleavage system H]-N6-octanoyl-L-lysine => Dihydrolipoylprotein. Reaction R12424 (lias), as in step 2 of module M00883.

## Further reactions
L-Glutamate => L-Glutamyl-tRNA(Glu). tRNA(Glu) + L-Glutamate + ATP <=> L-Glutamyl-tRNA(Glu) + Diphosphate + AMP (R05578, EC 6.1.1.17). Catalysed by glutamyl-tRNA synthetase: ears2 (116329989); bifunctional glutamyl/prolyl-tRNA synthetase: eprs1 (116325659).
Malonyl-[acp] methyl ester => 3-Ketoglutaryl-[acp] methyl ester. Malonyl-[acp] methyl ester + Malonyl-[acyl-carrier protein] <=> 3-Ketoglutaryl-[acp] methyl ester + CO2 + Acyl-carrier protein (R10115, EC 2.3.1.179). Catalysed by 3-oxoacyl-[acyl-carrier-protein] synthase II: oxsm (116326942).
Glutaryl-[acp] methyl ester => 3-Ketopimeloyl-[acp] methyl ester. Glutaryl-[acp] methyl ester + Malonyl-[acyl-carrier protein] <=> 3-Ketopimeloyl-[acp] methyl ester + CO2 + Acyl-carrier protein (R10119, EC 2.3.1.179). Catalysed by 3-oxoacyl-[acyl-carrier-protein] synthase II: oxsm.
Riboflavin => FMN. ATP + Riboflavin <=> ADP + FMN (R00549, EC 2.7.1.26). Catalysed by riboflavin kinase: rfk (116332452).
FMN => FAD. ATP + FMN <=> Diphosphate + FAD (R00161, EC 2.7.7.2). Catalysed by FAD synthetase: flad1 (116315712).
5-Methoxy-2-methyl-3-(all-trans-polyprenyl)benzene-1,4-diol => 3-Demethylubiquinol. 5-Methoxy-2-methyl-3-(all-trans-polyprenyl)benzene-1,4-diol + Reduced acceptor + Oxygen <=> 3-Demethylubiquinol + Acceptor + H2O (R12067, EC 1.14.99.60). Catalysed by 3-demethoxyubiquinol 3-hydroxylase: coq7.
Cob(II)yrinate a,c diamide => Adenosyl cobyrinate a,c diamide. 2 ATP + 2 Cob(II)yrinate a,c diamide + [Reduced NADPH---hemoprotein reductase] <=> 2 Triphosphate + 2 Adenosyl cobyrinate a,c diamide + [Oxidized NADPH---hemoprotein reductase] (R12184, EC 2.5.1.17). Catalysed by cob(I)alamin adenosyltransferase: mmab (116332522).
D-Fructose 6-phosphate => D-Mannose 6-phosphate. D-Mannose 6-phosphate <=> D-Fructose 6-phosphate (R00772, EC 5.3.1.8). Catalysed by mannose-6-phosphate isomerase: mpi (116313943).
D-Mannose 6-phosphate <=> D-Mannose 1-phosphate (R01818, EC 5.4.2.8). Catalysed by phosphomannomutase: pmm2 (116324736), pmm1 (116327827).
D-Mannose 1-phosphate => GDP-mannose. GTP + D-Mannose 1-phosphate <=> Diphosphate + GDP-mannose (R00885, EC 2.7.7.13). Catalysed by mannose-1-phosphate guanylyltransferase: gmppaa (116316551), gmppb (116334252).
Dihydropteroate => Dihydrofolate. ATP + Dihydropteroate + L-Glutamate <=> ADP + Orthophosphate + Dihydrofolate (R02237, EC 6.3.2.17). Catalysed by folylpolyglutamate synthase: 116334119, 116334143.
Dihydrofolate <=> Tetrahydrofolate. Tetrahydrofolate + NAD+ <=> Dihydrofolate + NADH + H+ (R00936, EC 1.5.1.3). Catalysed by dihydrofolate reductase: zgc:153031 (116312570), dhfr (116314193).
Dihydrofolate <=> Tetrahydrofolate. Tetrahydrofolate + NADP+ <=> Dihydrofolate + NADPH + H+ (R00939, EC 1.5.1.3). Catalysed by dihydrofolate reductase: zgc:153031, dhfr.
2-Oxo-3-hydroxy-4-phosphobutanoate <=> O-Phospho-4-hydroxy-L-threonine. O-Phospho-4-hydroxy-L-threonine + 2-Oxoglutarate <=> 2-Oxo-3-hydroxy-4-phosphobutanoate + L-Glutamate (R05085, EC 2.6.1.52). Catalysed by phosphoserine aminotransferase: psat1 (116312310).
Pyridoxine phosphate => Pyridoxal phosphate. Pyridoxine phosphate + Oxygen <=> Hydrogen peroxide + Pyridoxal phosphate (R00278, EC 1.4.3.5). Catalysed by pyridoxamine 5'-phosphate oxidase: pnpo (116335654).
Thiamin monophosphate => Thiamine. Thiamin monophosphate + H2O <=> Thiamine + Orthophosphate (R02135, EC 3.1.3.1). Catalysed by alkaline phosphatase: alp3 (116316839), alpl (116320302), 116335564, alpi.1 (116335581).
Thiamine => Thiamin diphosphate. ATP + Thiamine <=> AMP + Thiamin diphosphate (R00619, EC 2.7.6.2). Catalysed by thiamine pyrophosphokinase: tpk1 (116328292).
L-Valine <=> 3-Methyl-2-oxobutanoic acid. L-Valine + 2-Oxoglutarate <=> 3-Methyl-2-oxobutanoic acid + L-Glutamate (R01214, EC 2.6.1.42). Catalysed by branched-chain amino acid aminotransferase: bcat2 (116329077), bcat1 (116334969).
3-Aminopropanal => beta-Alanine. 3-Aminopropanal + NAD+ + H2O <=> beta-Alanine + NADH + H+ (R00904, EC 1.2.1.3). Catalysed by aldehyde dehydrogenase (NAD+): 116311445, 116311456, aldh3a2b (116317279), 116318447, aldh16a1 (116324345).
7,8-Dihydroneopterin 3'-triphosphate => 7,8-Dihydroneopterin. 7,8-Dihydroneopterin 3'-triphosphate + 3 H2O <=> 7,8-Dihydroneopterin + 3 Orthophosphate (R04620, EC 3.1.3.1). Catalysed by alkaline phosphatase: alp3, alpl, 116335564, alpi.1.
Phylloquinol => Vitamin K1 epoxide. Gla protein + Vitamin K1 epoxide + H2O <=> Gla protein precursor + Phylloquinol + CO2 + Oxygen (R05144, EC 4.1.1.90). Catalysed by vitamin K-dependent gamma-carboxylase: ggcx (116322404).
Vitamin K1 epoxide => Phylloquinone. Phylloquinone + Oxidized dithiothreitol + H2O <=> Vitamin K1 epoxide + Dithiothreitol (R03511, EC 1.17.4.4). Catalysed by vitamin-K-epoxide reductase (warfarin-sensitive): vkorc1 (116321898), vkorc1l1 (116324375).
Phylloquinone => Phylloquinol. Phylloquinone + NADH + H+ <=> Phylloquinol + NAD+ (R03816, EC 1.6.5.2). Catalysed by NAD(P)H dehydrogenase (quinone): 116319129, 116328788, 116328799, 116328800, 116328820, 116328822, 120432715, 120441435.
Heme => Heme O. Heme + H2O + trans,trans-Farnesyl diphosphate <=> Heme O + Diphosphate (R07411, EC 2.5.1.141). Catalysed by heme o synthase: cox10 (116336309).
Heme O => Heme A. Heme O + H2O + 2 Acceptor <=> Heme A + 2 Reduced acceptor (R07412, EC 1.17.99.9). Catalysed by heme a synthase: cox15 (116319613).
GTP => 7,8-Dihydroneopterin 3'-triphosphate. GTP + H2O <=> 7,8-Dihydroneopterin 3'-triphosphate + Formate (R00424, EC 3.5.4.16). Catalysed by GTP cyclohydrolase IA: gch1 (116317539), gch2 (116328842).
7,8-Dihydroneopterin 3'-triphosphate => 6-Pyruvoyltetrahydropterin. 7,8-Dihydroneopterin 3'-triphosphate <=> 6-Pyruvoyltetrahydropterin + Triphosphate (R04286, EC 4.2.3.12). Catalysed by 6-pyruvoyltetrahydropterin/6-carboxytetrahydropterin synthase: pts (116330880).
6-Pyruvoyltetrahydropterin => Tetrahydrobiopterin. Tetrahydrobiopterin + 2 NADP+ <=> 6-Pyruvoyltetrahydropterin + 2 NADPH + 2 H+ (R08208, EC 1.1.1.153). Catalysed by sepiapterin reductase: 116321316.
Menaquinol => 2,3-Epoxymenaquinone. 2,3-Epoxymenaquinone + Gla protein + H2O <=> Menaquinol + Gla protein precursor + CO2 + Oxygen (R09991, EC 4.1.1.90). Catalysed by vitamin K-dependent gamma-carboxylase: ggcx.
2,3-Epoxymenaquinone => Menaquinone. 2,3-Epoxymenaquinone + Dithiothreitol <=> Menaquinone + Oxidized dithiothreitol + H2O (R09992, EC 1.17.4.4). Catalysed by vitamin-K-epoxide reductase (warfarin-sensitive): vkorc1, vkorc1l1.
Menaquinone => Menaquinol. Menaquinone + H+ + NADH <=> Menaquinol + NAD+ (R02964, EC 1.6.5.2). Catalysed by NAD(P)H dehydrogenase (quinone): 116319129, 116328788, 116328799, 116328800, 116328820, 116328822, 120432715, 120441435.
NAD+ => NADP+. ATP + NAD+ <=> ADP + NADP+ (R00104, EC 2.7.1.23). Catalysed by NAD+ kinase: nadkb (116313418), nadk2 (116315820), nadka (116324484).
Dihydrofolate <=> Folate. Dihydrofolate + NAD+ <=> Folate + NADH + H+ (R02235, EC 1.5.1.3). Catalysed by dihydrofolate reductase: zgc:153031, dhfr.
Folate => Tetrahydrofolate. Tetrahydrofolate + 2 NAD+ <=> Folate + 2 NADH + 2 H+ (R00937, EC 1.5.1.3). Catalysed by dihydrofolate reductase: zgc:153031, dhfr.
Tetrahydrofolate <=> THF-L-glutamate. ATP + Tetrahydrofolate + L-Glutamate <=> ADP + Orthophosphate + THF-L-glutamate (R00942, EC 6.3.2.17). Catalysed by folylpolyglutamate synthase: 116334119, 116334143.
Folate => Tetrahydrofolate. Tetrahydrofolate + 2 NADP+ <=> Folate + 2 NADPH + 2 H+ (R00940, EC 1.5.1.3). Catalysed by dihydrofolate reductase: zgc:153031, dhfr.
Dihydrofolate <=> Folate. Dihydrofolate + NADP+ <=> Folate + NADPH + H+ (R02236, EC 1.5.1.3). Catalysed by dihydrofolate reductase: zgc:153031, dhfr.
Enzyme N6-(dihydrolipoyl)lysine <=> Enzyme N6-(lipoyl)lysine. Enzyme N6-(dihydrolipoyl)lysine + NAD+ <=> Enzyme N6-(lipoyl)lysine + NADH + H+ (R07618, EC 1.8.1.4). Catalysed by dihydrolipoyl dehydrogenase: dldh (116325249).
beta-Carotene => Retinal. beta-Carotene + Oxygen <=> 2 Retinal (R00032, EC 1.13.11.63). Catalysed by beta-carotene 15,15'-dioxygenase: bco1l (116316701), bco1 (116328308).
Pyridoxal <=> Pyridoxal phosphate. Pyridoxal phosphate + H2O <=> Pyridoxal + Orthophosphate (R00173, EC 3.1.3.74). Catalysed by pyridoxal phosphatase: 116328392; pyridoxal phosphate phosphatase PHOSPHO2: phospho2 (116333269).
Pyridoxal <=> Pyridoxal phosphate. ATP + Pyridoxal <=> ADP + Pyridoxal phosphate (R00174, EC 2.7.1.35). Catalysed by pyridoxine kinase: pdxkb (116315379), 116315523.
L-Methionine => S-Adenosyl-L-methionine. Orthophosphate + Diphosphate + S-Adenosyl-L-methionine <=> ATP + L-Methionine + H2O (R00177, EC 2.5.1.6). Catalysed by S-adenosylmethionine synthetase: mat2al (116315913), mat1a (116316637), 116321254, mat2aa (116322419), mat2ab (116332396), mat2b (116333241).
Nicotinate => Nicotinate D-ribonucleotide. Nicotinate D-ribonucleotide + Diphosphate + ADP + Orthophosphate <=> Nicotinate + 5-Phospho-alpha-D-ribose 1-diphosphate + ATP + H2O + H+ (R01724, EC 6.3.4.21). Catalysed by nicotinate phosphoribosyltransferase: naprt (116332034).
Cob(I)alamin => Cobamide coenzyme. ATP + Cob(I)alamin <=> Triphosphate + Cobamide coenzyme (R01492, EC 2.5.1.17). Catalysed by cob(I)alamin adenosyltransferase: mmab.
Pyridoxine <=> Pyridoxine phosphate. ATP + Pyridoxine <=> ADP + Pyridoxine phosphate (R01909, EC 2.7.1.35). Catalysed by pyridoxine kinase: pdxkb, 116315523.
Pyridoxine <=> Pyridoxine phosphate. Pyridoxine + Orthophosphate <=> Pyridoxine phosphate + H2O (R01911, EC 3.1.3.74). Catalysed by pyridoxal phosphatase: 116328392; pyridoxal phosphate phosphatase PHOSPHO2: phospho2.
Retinol <=> Retinal. Retinol + NAD+ <=> Retinal + NADH + H+ (R02124, EC 1.1.1.105). Catalysed by all-trans-retinol dehydrogenase (NAD+): 116334141.
3-(4-Hydroxyphenyl)pyruvate => Homogentisate. 3-(4-Hydroxyphenyl)pyruvate + Oxygen <=> Homogentisate + CO2 (R02521, EC 1.13.11.27). Catalysed by 4-hydroxyphenylpyruvate dioxygenase: hpda (116316771), hpdb (116324261).
L-Cysteine => [Enzyme]-S-sulfanylcysteine. [Enzyme]-cysteine + L-Cysteine <=> [Enzyme]-S-sulfanylcysteine + L-Alanine (R07460, EC 2.8.1.7). Catalysed by cysteine desulfurase: nfs1 (116315064).
Retinol <=> Retinal. Retinol + NADP+ <=> Retinal + NADPH + H+ (R08379, EC 1.1.1.300). Catalysed by short-chain dehydrogenase/reductase 3: dhrs3b (116315043); retinol dehydrogenase 12: 116310336, 116310351, si:ch211-107o10.3 (116314699), rdh12 (116315244), 116326232, crdhl (116327119), si:dkey-73n8.3 (116328260), zgc:112332 (116328286); retinol dehydrogenase 13: 116319932.
7,8-Dihydrobiopterin => Tetrahydrobiopterin. Tetrahydrobiopterin + NADP+ <=> 7,8-Dihydrobiopterin + NADPH + H+ (R11765, EC 1.5.1.3). Catalysed by dihydrofolate reductase: zgc:153031, dhfr.
THF-polyglutamate <=> THF-polyglutamate. ATP + THF-polyglutamate(n) + L-Glutamate <=> ADP + Orthophosphate + THF-polyglutamate(n+1) (R04241, EC 6.3.2.17). Catalysed by folylpolyglutamate synthase: 116334119, 116334143.
THF-polyglutamate => Tetrahydrofolate. THF-polyglutamate + (n-1) H2O <=> Tetrahydrofolate + (n-1) L-Glutamate (R04242, EC 3.4.19.9). Catalysed by gamma-glutamyl hydrolase: gghl (116310507), zgc:171566 (116313210), ggh (116324455).

## Modules complete in this genome
Ubiquinone biosynthesis, eukaryotes, 4-hydroxybenzoate + polyprenyl-PP => ubiquinone (M00128)
Adenine ribonucleotide biosynthesis, IMP => ADP,ATP (M00049)
Pyrimidine ribonucleotide biosynthesis, UMP => UDP/UTP,CDP/CTP (M00052)
C1-unit interconversion, eukaryotes (M00141)
Glutathione biosynthesis, glutamate => glutathione (M00118)
Coenzyme A biosynthesis, pantothenate => CoA (M00120)
Heme biosynthesis, animals and fungi, glycine => heme (M00868)
Tetrahydrobiopterin biosynthesis, GTP => BH4 (M00842)
Lipoic acid biosynthesis, eukaryotes, octanoyl-ACP => dihydrolipoyl-H (M00882)
Lipoic acid biosynthesis, animals and bacteria, octanoyl-ACP => dihydrolipoyl-H => dihydrolipoyl-E2 (M00883)
Molybdenum cofactor biosynthesis, GTP => molybdenum cofactor (M00880)
NAD biosynthesis, tryptophan => quinolinate => NAD (M00912)
